Beta-alanine metabolism in Homo sapiens
Subsystem of blankName (QuantitativeBiology/ai-hackathon-humangem), a genome-scale metabolic model of Homo sapiens. It holds 16 reactions and 20 genes.

reaction | equation | compartment | EC | gene rule | PMID
MAR04078: spermidine:oxygen oxidoreductase (spermidine-forming) | H2O + O2 + spermine -> 3-amino-propanal + H2O2 + spermidine | cytosol | 1.5.3.17 | SMOX | -
MAR04079 | 3-amino-propanal + H2O + NADP+ -> beta-alanine + 2 H+ + NADPH | cytosol | 1.2.1.3 | ALDH3A2 or ALDH2 or ALDH1B1 or ALDH9A1 or ALDH7A1 | -
MAR04425: L-histidine:beta-alanine ligase (ADP-forming) | ATP + beta-alanine + histidine -> AMP + carnosine + H+ + PPi | cytosol | 6.3.2.11 | CARNS1 | 448355, 487087
MAR04427: Nalpha-(beta-alanyl)-L-histidine hydrolase | carnosine + H2O -> beta-alanine + histidine | cytosol | 3.4.13.3, 3.4.13.20 | CNDP2 or CNDP1 | 2334521, 4026801
MAR07993 | 3-amino-propanal + H2O + NAD+ -> beta-alanine + 2 H+ + NADH | cytosol | 1.2.1.3 | ALDH3A2 or ALDH2 or ALDH1B1 or ALDH9A1 or ALDH7A1 | -
MAR07991: spermidine:(acceptor) oxidoreductase | H2O + O2 + spermidine -> 1,3-diaminopropane + 4-aminobutanal + H2O2 | cytosol | - | - | -
MAR07992 | 1,3-diaminopropane + H2O + O2 -> 3-amino-propanal + H+ + H2O2 + NH3 | cytosol | 1.4.3.6, 1.4.3.21, 1.4.3.22 | AOC1 or AOC3 or AOC2 | 15035803, 8920635, 9653080
MAR04689: 4-aminobutanal:NAD+ 1-oxidoreductase | 4-aminobutanal + H2O + NAD+ -> 4-aminobutyrate + 2 H+ + NADH | cytosol | 1.2.1.19 | ALDH9A1 | -
MAR04174: L-aspartate 1-carboxy-lyase (beta-alanine-forming) | aspartate + H+ -> beta-alanine + CO2 | cytosol | 4.1.1.11, 4.1.1.15 | GAD1 or GAD2 | 10411630, 12887686, 1516767, 2878977, 6387051, 6707648
MAR04330: beta-alanine:2-oxoglutarate aminotransferase | 3-oxopropanoate + glutamate <-> AKG + beta-alanine | mitochondria | 2.6.1.55, 2.6.1.19 | ABAT | 10447691, 23842, 3113494, 3132542, 4154214, 4719123, 7851425
MAR04347: 3-ureidopropanoate amidohydrolase | 3-ureidopropionate + H+ + H2O -> beta-alanine + CO2 + NH3 | cytosol | 3.5.1.6 | UPB1 | 10542323, 15638804, 3678231
MAR04688: 4-aminobutanal:NAD+ 1-oxidoreductase | 4-aminobutanal + H2O + NAD+ -> 4-aminobutyrate + 2 H+ + NADH | mitochondria | 1.2.1.3, 1.2.1.19 | ALDH3A2 or ALDH2 or ALDH1B1 or ALDH9A1 or ALDH7A1 | 2925663, 8155713, 8269919, 8786138, 9417993
MAR04735: 3-Hydroxypropionyl-CoA hydro-lyase | acrylyl-CoA + H2O <-> 3-hydroxypropionyl-CoA | mitochondria | 4.2.1.17 | ECHS1 | 10671535
MAR00043: 3-Hydroxyisobutyryl-Coenzyme A Hydrolase | H2O + 3-hydroxypropionyl-CoA -> CoA + H+ + hydracrylate | cytosol | 3.1.2.4 | HIBCH | 8824301
MAR00088: Beta-Aminopropion Aldehyde:NAD+ Oxidoreductase, Mitochondrial | H2O + NAD+ + 3-amino-propanal -> beta-alanine + 2 H+ + NADH | mitochondria | 1.5.1.12 | ALDH2 or ALDH1B1 or ALDH4A1 | -
MAR01655: Propenoyl Coenzyme A Hydrolase, Peroxisomal | H2O + acrylyl-CoA -> 3-hydroxypropionyl-CoA | peroxisome | 4.2.1.17 | EHHADH | 8188243

Genes: SMOX, ALDH3A2, ALDH2, ALDH1B1, ALDH9A1, ALDH7A1, GAD1, GAD2, ABAT, UPB1, CARNS1, CNDP2, CNDP1, ECHS1, AOC1, AOC3, AOC2, HIBCH, ALDH4A1, EHHADH